Citric acid cycle in Acinetobacter baumannii OIFC074
Subsystem of AGORA2 Acinetobacter baumannii OIFC074, a genome-scale metabolic model of Acinetobacter baumannii OIFC074, version 2.01. It holds 21 reactions and 23 genes.

1. succinate dehyrdogenase, EC 1.3.99.1
   Flavin adenine dinucleotide reduced + Ubiquinone-8 <-> Flavin adenine dinucleotide oxidized + Ubiquinol-8  (cytosol)
   Genes: (ACIN5074_RS20530 and ACIN5074_RS20525) or ACIN5074_RS20540 or ACIN5074_RS20535

2. 3-Carboxy-1-hydroxypropyl-ThPP:lipoamide, EC 1.2.4.2
   3-Carboxy-1-hydroxypropyl-ThPP + lipoamide <-> S-Succinyldihydrolipoamide + Thiamine diphosphate  (cytosol)
   Genes: 903901.3.3226_13.peg or 903901.3.3227_12.peg or 903901.3.3228_11.peg

3. 2-oxoglutarate dehydrogenase, EC 1.2.4.2
   2-Oxoglutarate + proton + Thiamine diphosphate -> 3-Carboxy-1-hydroxypropyl-ThPP + Carbon dioxide  (cytosol)
   Genes: 903901.3.3226_13.peg or 903901.3.3227_12.peg or 903901.3.3228_11.peg

4. aconitase (half-reaction A, Citrate hydro-lyase), EC 4.2.1.3
   Citrate <-> cis-Aconitate + Water  (cytosol)
   Genes: ACIN5074_RS18845 or (ACIN5074_RS18845 and ACIN5074_RS08680)

5. aconitase (half-reaction B, Isocitrate hydro-lyase), EC 4.2.1.3
   cis-Aconitate + Water <-> Isocitrate  (cytosol)
   Genes: ACIN5074_RS18845 or (ACIN5074_RS18845 and ACIN5074_RS08680)

6. Isocitrate Dehydrogenase (NADP), EC 1.1.1.42
   Isocitrate + Nicotinamide adenine dinucleotide phosphate -> 2-Oxoglutarate + Carbon dioxide + Nicotinamide adenine dinucleotide phosphate - reduced  (cytosol)
   Genes: 903901.3.3166_10.peg or 903901.3.3166_10.peg or 903901.3.3168_7.peg

7. Isocitrate lyase, EC 4.1.3.1
   Isocitrate -> glyoxylate + Succinate  (cytosol)
   Genes: 903901.3.607_41.peg

8. succinate dehydrogenase
   Flavin adenine dinucleotide oxidized + Succinate -> Flavin adenine dinucleotide reduced + Fumarate  (cytosol)

9. fumarate reductase, EC 1.3.99.1
   Fumarate + Ubiquinol-8 -> Ubiquinone-8 + Succinate  (cytosol)

10. succinate dehydrogenase (irreversible), EC 1.3.5.2
   Ubiquinone-8 + Succinate -> Fumarate + Ubiquinol-8  (cytosol)
   Genes: 903901.3.3232_33.peg or 903901.3.3233_29.peg

11. Fumarase, EC 4.2.1.2
   Fumarate + Water <-> L-malate  (cytosol)
   Genes: 903901.3.1676_36.peg or 903901.3.727_34.peg

12. (S)-Malate:FAD oxidoreductase, irreversible
   Flavin adenine dinucleotide oxidized + L-malate -> Flavin adenine dinucleotide reduced + Oxaloacetate  (cytosol)
   Genes: ACIN5074_RS05170

13. citrate synthase, EC 2.3.3.1, 2.3.3.16, 2.3.3.3
   Acetyl-CoA + Water + Oxaloacetate -> Citrate + Coenzyme A + proton  (cytosol)

14. Oxaloacetate synthase, reversible, EC 2.3.3.1, 2.3.3.3, 4.1.3.7
   Citrate + Coenzyme A + proton <-> Acetyl-CoA + Water + Oxaloacetate  (cytosol)
   Genes: 903901.3.3234.peg

15. Malate Dehydrogenase, EC 1.1.1.299, 1.1.1.37
   L-malate + Nicotinamide adenine dinucleotide <-> proton + Nicotinamide adenine dinucleotide - reduced + Oxaloacetate  (cytosol)
   Genes: 903901.3.1651_38.peg

16. Malate dehydrogenase (ubiquinone 8 as acceptor), EC 1.1.5.4
   L-malate + Ubiquinone-8 -> Oxaloacetate + Ubiquinol-8  (cytosol)
   Genes: 903901.3.63_40.peg

17. Malate dehydrogenase (menaquinone 8 as acceptor), EC 1.1.5.4
   L-malate + Menaquinone 8 -> Menaquinol 8 + Oxaloacetate  (cytosol)
   Genes: 903901.3.63_40.peg

18. malic enzyme (NAD), EC 1.1.1.38
   L-malate + Nicotinamide adenine dinucleotide -> Carbon dioxide + Nicotinamide adenine dinucleotide - reduced + Pyruvate  (cytosol)
   Genes: ACIN5074_RS17440

19. succinate dehydrogenase (irreversible) (menaquinone8)
   Menaquinone 8 + Succinate -> Fumarate + Menaquinol 8  (cytosol)
   Genes: 903901.3.3232_33.peg or 903901.3.3233_29.peg

20. succinyl-CoA synthetase (ADP-forming), EC 6.2.1.5
   ATP + Coenzyme A + Succinate <-> ADP + hydrogenphosphate + Succinyl-CoA  (cytosol)
   Genes: 903901.3.3224_20.peg or 903901.3.3225_21.peg

21. succinyl-CoA:enzyme N6-(dihydrolipoyl)lysine S-succinyltransferase, irreversible
   dihydrolipoamide + Succinyl-CoA -> S-Succinyldihydrolipoamide + Coenzyme A  (cytosol)
   Genes: 903901.3.3226_13.peg or 903901.3.3227_12.peg or 903901.3.3228_11.peg

Genes: 903901.3.3226_13.peg, 903901.3.3227_12.peg, 903901.3.3228_11.peg, ACIN5074_RS18845, ACIN5074_RS08680, 903901.3.1676_36.peg, 903901.3.727_34.peg, 903901.3.3166_10.peg, 903901.3.3168_7.peg, 903901.3.607_41.peg, ACIN5074_RS05170, 903901.3.1651_38.peg, 903901.3.63_40.peg, ACIN5074_RS17440, 903901.3.3234.peg, ACIN5074_RS20530, ACIN5074_RS20525, ACIN5074_RS20540, ACIN5074_RS20535, 903901.3.3232_33.peg, 903901.3.3233_29.peg, 903901.3.3224_20.peg, 903901.3.3225_21.peg